Cardiolipin Biosynthesis CL(i-12:0/i-12:0/20:0/25:0) (SMP0554060)

Organism: Bos taurus
Category: Metabolite Pathway / Metabolic
Propagated by homology from SMP0375977

Description:
Cardiolipin (CL) is an important component of the inner mitochondrial membrane where it constitutes about 20% of the total lipid composition. It is essential for the optimal function of numerous enzymes that are involved in mitochondrial energy metabolism (Wikipedia). Cardiolipin biosynthesis occurs mainly in the mitochondria, but there also exists an alternative synthesis route for CDP-diacylglycerol that takes place in the endoplasmic reticulum. This second route may supplement this pathway. All membrane-localized enzymes are coloured dark green in the image. First, dihydroxyacetone phosphate (or glycerone phosphate) from glycolysis is used by the cytosolic enzyme glycerol-3-phosphate dehydrogenase [NAD(+)] to synthesize sn-glycerol 3-phosphate. Second, the mitochondrial outer membrane enzyme glycerol-3-phosphate acyltransferase esterifies an acyl-group to the sn-1 position of sn-glycerol 3-phosphate to form 1-acyl-sn-glycerol 3-phosphate (lysophosphatidic acid or LPA). Third, the enzyme 1-acyl-sn-glycerol-3-phosphate acyltransferase converts LPA into phosphatidic acid (PA or 1,2-diacyl-sn-glycerol 3-phosphate) by esterifying an acyl-group to the sn-2 position of the glycerol backbone. PA is then transferred to the inner mitochondrial membrane to continue cardiolipin synthesis. Fourth, magnesium-dependent phosphatidate cytidylyltransferase catalyzes the conversion of PA into CDP-diacylglycerol. Fifth, CDP-diacylglycerol--glycerol-3-phosphate 3-phosphatidyltransferase synthesizes phosphatidylglycerophosphate (PGP). Sixth, phosphatidylglycerophosphatase and protein-tyrosine phosphatase dephosphorylates PGP to form phosphatidylglycerol (PG). Last, cardiolipin synthase catalyzes the synthesis of cardiolipin by transferring a phosphatidyl group from a second CDP-diacylglycerol to PG. It requires a divalent metal cation cofactor.

Proteins:
Glycerol-3-phosphate dehydrogenase [NAD(+)], cytoplasmic (GPD1, Q5EA88); Glycerol-3-phosphate dehydrogenase [NAD(+)], cytoplasmic (GPD1, Q2HJE6); Phosphatidate cytidylyltransferase 2 (CDS2, A0JNC1); CDP-diacylglycerol--glycerol-3-phosphate 3-phosphatidyltransferase, mitochondrial (PGS1, Q2KJ28); Glycerol-3-phosphate acyltransferase; 1-Acyl-sn-glycerol-3-phosphate acyltransferase epsilon; Phosphatidylglycerophosphatase and protein-tyrosine phosphatase 1; Cardiolipin synthase

Genes in the diagram:
GPAM, AGPAT4, PTPMT1, CRLS1

Metabolites:
CDP-DG(20:0/25:0); CDP-DG(i-12:0/i-12:0); Coenzyme A; Cytidine monophosphate; Cytidine triphosphate; Dihydroxyacetone phosphate; Glycerol 3-phosphate; Hydrogen Ion; Isododecanoyl-CoA; LysoPA(i-12:0/0:0); NAD; NADH; PA(i-12:0/i-12:0); PG(16:0/16:0); PGP(i-12:0/i-12:0); Phosphate; Pyrophosphate; Water

Reactions among these elements:
1. Dihydroxyacetone phosphate + NADH => Glycerol 3-phosphate + NAD; catalysed by Glycerol-3-phosphate dehydrogenase [NAD(+)], cytoplasmic (GPD1)
2. Isododecanoyl-CoA + Glycerol 3-phosphate => Coenzyme A + LysoPA(i-12:0/0:0); catalysed by Glycerol-3-phosphate acyltransferase
3. LysoPA(i-12:0/0:0) + Isododecanoyl-CoA => PA(i-12:0/i-12:0) + Coenzyme A; catalysed by 1-Acyl-sn-glycerol-3-phosphate acyltransferase epsilon
4. Cytidine triphosphate + PA(i-12:0/i-12:0) => Pyrophosphate + CDP-DG(i-12:0/i-12:0); catalysed by Phosphatidate cytidylyltransferase 2
5. CDP-DG(i-12:0/i-12:0) + Glycerol 3-phosphate => PGP(i-12:0/i-12:0) + Cytidine monophosphate; catalysed by CDP-diacylglycerol--glycerol-3-phosphate 3-phosphatidyltransferase, mitochondrial

References:
PMID 16305752, PMID 16276094, PMID 19393038